Pathway: Metabolic pathways - Lysobacter soli (part 2 of 8)
KEGG pathway lsol01100
Organism: Lysobacter soli (Prokaryotes > Bacteria > other Gammaproteobacteria > Lysobacter)
Projected from a reference pathway through KEGG orthologs, so not all of it need apply to this organism.

Pentose phosphate pathway (Pentose phosphate cycle) (module M00004, complete in this genome)
Step 6: D-Ribose 5-phosphate + D-Xylulose 5-phosphate <=> Sedoheptulose 7-phosphate + D-Glyceraldehyde 3-phosphate. Sedoheptulose 7-phosphate + D-Glyceraldehyde 3-phosphate <=> D-Ribose 5-phosphate + D-Xylulose 5-phosphate (R01641, EC 2.2.1.1). Catalysed by transketolase: tkt (GOY17_15815).
Step 7: Sedoheptulose 7-phosphate + D-Glyceraldehyde 3-phosphate <=> D-Erythrose 4-phosphate + D-Fructose 6-phosphate (R08575, EC 2.2.1.2). Catalysed by transaldolase: tal (GOY17_01365).
Step 8: D-Erythrose 4-phosphate + D-Xylulose 5-phosphate <=> D-Fructose 6-phosphate + D-Glyceraldehyde 3-phosphate. D-Fructose 6-phosphate + D-Glyceraldehyde 3-phosphate <=> D-Erythrose 4-phosphate + D-Xylulose 5-phosphate (R01067, EC 2.2.1.1). Catalysed by transketolase: tkt.
Step 9: D-Fructose 6-phosphate <=> alpha-D-Glucose 6-phosphate. alpha-D-Glucose 6-phosphate <=> D-Fructose 6-phosphate (R13199, EC 5.3.1.9). Catalysed by glucose-6-phosphate isomerase: GOY17_06835.
Step 10: alpha-D-Glucose 6-phosphate <=> beta-D-Glucose 6-phosphate (R02739, EC 5.1.3.15, 5.3.1.9). Catalysed by glucose-6-phosphate 1-epimerase: GOY17_12120; glucose-6-phosphate isomerase: GOY17_06835.

Valine/isoleucine biosynthesis, pyruvate => valine / 2-oxobutanoate => isoleucine (module M00019, complete in this genome)
Step 1: Pyruvate <=> (S)-2-Acetolactate. (S)-2-Acetolactate + CO2 <=> 2 Pyruvate (R00226, EC 2.2.1.6). Catalysed by acetolactate synthase I/II/III large subunit: GOY17_16260; acetolactate synthase II small subunit: GOY17_16265.
Step 2: (S)-2-Acetolactate <=> 3-Hydroxy-3-methyl-2-oxobutanoic acid (R05071, EC 1.1.1.86). Catalysed by ketol-acid reductoisomerase: ilvC (GOY17_16255).
Step 3: 3-Hydroxy-3-methyl-2-oxobutanoic acid => (R)-2,3-Dihydroxy-3-methylbutanoate. (R)-2,3-Dihydroxy-3-methylbutanoate + NADP+ <=> 3-Hydroxy-3-methyl-2-oxobutanoic acid + NADPH + H+ (R04440, EC 1.1.1.86). Catalysed by ketol-acid reductoisomerase: ilvC.
  Alternative to steps 2-3: (S)-2-Acetolactate => (R)-2,3-Dihydroxy-3-methylbutanoate. (R)-2,3-Dihydroxy-3-methylbutanoate + NADP+ <=> (S)-2-Acetolactate + NADPH + H+ (R04439, EC 1.1.1.86). Catalysed by ketol-acid reductoisomerase: ilvC.
Step 4: (R)-2,3-Dihydroxy-3-methylbutanoate <=> 3-Methyl-2-oxobutanoic acid. (R)-2,3-Dihydroxy-3-methylbutanoate <=> 3-Methyl-2-oxobutanoic acid + H2O (R04441, EC 4.2.1.9). Catalysed by dihydroxy-acid dehydratase: GOY17_16250.
Step 5: 3-Methyl-2-oxobutanoic acid <=> L-Valine. L-Valine + 2-Oxoglutarate <=> 3-Methyl-2-oxobutanoic acid + L-Glutamate (R01214, EC 2.6.1.42). Catalysed by branched-chain amino acid aminotransferase: GOY17_15215, GOY17_16270.
Step 6: New starting compound: 2-Oxobutanoate <=> (S)-2-Aceto-2-hydroxybutanoate. Pyruvate + 2-Oxobutanoate <=> (S)-2-Aceto-2-hydroxybutanoate + CO2 (R08648, EC 2.2.1.6). Catalysed by acetolactate synthase I/II/III large subunit: GOY17_16260; acetolactate synthase II small subunit: GOY17_16265.
Step 7: (S)-2-Aceto-2-hydroxybutanoate <=> (R)-3-Hydroxy-3-methyl-2-oxopentanoate (R05069, EC 1.1.1.86). Catalysed by ketol-acid reductoisomerase: ilvC.
Step 8: (R)-3-Hydroxy-3-methyl-2-oxopentanoate => (R)-2,3-Dihydroxy-3-methylpentanoate. (R)-2,3-Dihydroxy-3-methylpentanoate + NADP+ <=> (R)-3-Hydroxy-3-methyl-2-oxopentanoate + NADPH + H+ (R05068, EC 1.1.1.86). Catalysed by ketol-acid reductoisomerase: ilvC.
Step 9: (R)-2,3-Dihydroxy-3-methylpentanoate <=> (S)-3-Methyl-2-oxopentanoic acid. (R)-2,3-Dihydroxy-3-methylpentanoate <=> (S)-3-Methyl-2-oxopentanoic acid + H2O (R05070, EC 4.2.1.9). Catalysed by dihydroxy-acid dehydratase: GOY17_16250.
Step 10: (S)-3-Methyl-2-oxopentanoic acid <=> L-Isoleucine. L-Isoleucine + 2-Oxoglutarate <=> (S)-3-Methyl-2-oxopentanoic acid + L-Glutamate (R02199, EC 2.6.1.42). Catalysed by branched-chain amino acid aminotransferase: GOY17_15215, GOY17_16270.

Heme biosynthesis, plants and bacteria, glutamate => heme (module M00121, complete in this genome)
Step 1: L-Glutamate <=> L-Glutamyl-tRNA(Glu). tRNA(Glu) + L-Glutamate + ATP <=> L-Glutamyl-tRNA(Glu) + Diphosphate + AMP (R05578, EC 6.1.1.17). Catalysed by glutamyl-tRNA synthetase: gltX (GOY17_05345).
Step 2: L-Glutamyl-tRNA(Glu) <=> (S)-4-Amino-5-oxopentanoate. L-Glutamyl-tRNA(Glu) + NADPH + H+ <=> (S)-4-Amino-5-oxopentanoate + tRNA(Glu) + NADP+ (R04109, EC 1.2.1.70). Catalysed by glutamyl-tRNA reductase: GOY17_04840.
Step 3: (S)-4-Amino-5-oxopentanoate <=> 5-Aminolevulinate. 5-Aminolevulinate <=> (S)-4-Amino-5-oxopentanoate (R02272, EC 5.4.3.8). Catalysed by glutamate-1-semialdehyde 2,1-aminomutase: hemL (GOY17_16110).
Step 4: 5-Aminolevulinate <=> Porphobilinogen. 2 5-Aminolevulinate <=> Porphobilinogen + 2 H2O (R00036, EC 4.2.1.24). Catalysed by porphobilinogen synthase: hemB (GOY17_01075).
Step 5: Porphobilinogen <=> Hydroxymethylbilane. 4 Porphobilinogen + H2O <=> Hydroxymethylbilane + 4 Ammonia (R00084, EC 2.5.1.61). Catalysed by hydroxymethylbilane synthase: hemC (GOY17_02060).
Step 6: Hydroxymethylbilane <=> Uroporphyrinogen III. Hydroxymethylbilane <=> Uroporphyrinogen III + H2O (R03165, EC 4.2.1.75). Catalysed by uroporphyrinogen-III synthase: GOY17_18260.
Step 7: Uroporphyrinogen III <=> Coproporphyrinogen III. Uroporphyrinogen III <=> Coproporphyrinogen III + 4 CO2 (R03197, EC 4.1.1.37). Catalysed by uroporphyrinogen decarboxylase: GOY17_14825.
Step 8: Coproporphyrinogen III <=> Protoporphyrinogen IX. Coproporphyrinogen III + Oxygen <=> Protoporphyrinogen IX + 2 CO2 + 2 H2O (R03220, EC 1.3.3.3). Catalysed by coproporphyrinogen III oxidase: hemF (GOY17_01250). Alternatively: Coproporphyrinogen III + 2 S-Adenosyl-L-methionine <=> Protoporphyrinogen IX + 2 CO2 + 2 L-Methionine + 2 5'-Deoxyadenosine (R06895, EC 1.3.98.3). Catalysed by oxygen-independent coproporphyrinogen III oxidase: hemN (GOY17_02975), hemN (GOY17_09540).
Step 9: Protoporphyrinogen IX <=> Protoporphyrin. Protoporphyrinogen IX + 3 Acceptor <=> Protoporphyrin + 3 Reduced acceptor (R12605, EC 1.3.99.-). Catalysed by protoporphyrinogen IX oxidase: GOY17_13635.
Step 10: Protoporphyrin <=> Heme. Protoporphyrin + Fe2+ <=> Heme + 2 H+ (R00310, EC 4.98.1.1). Catalysed by protoporphyrin/coproporphyrin ferrochelatase: GOY17_00525.

Histidine biosynthesis, PRPP => histidine (module M00026, complete in this genome)
Step 1: 5-Phospho-alpha-D-ribose 1-diphosphate <=> 1-(5-Phospho-D-ribosyl)-ATP. 1-(5-Phospho-D-ribosyl)-ATP + Diphosphate <=> ATP + 5-Phospho-alpha-D-ribose 1-diphosphate (R01071, EC 2.4.2.17). Catalysed by ATP phosphoribosyltransferase: GOY17_12090.
Step 2: 1-(5-Phospho-D-ribosyl)-ATP <=> Phosphoribosyl-AMP. 1-(5-Phospho-D-ribosyl)-ATP + H2O <=> Phosphoribosyl-AMP + Diphosphate (R04035, EC 3.6.1.31). Catalysed by phosphoribosyl-AMP cyclohydrolase / phosphoribosyl-ATP pyrophosphohydrolase: GOY17_12055.
Step 3: Phosphoribosyl-AMP <=> 5-(5-Phospho-D-ribosylaminoformimino)-1-(5-phosphoribosyl)-imidazole-4-carboxamide. Phosphoribosyl-AMP + H2O <=> 5-(5-Phospho-D-ribosylaminoformimino)-1-(5-phosphoribosyl)-imidazole-4-carboxamide (R04037, EC 3.5.4.19). Catalysed by phosphoribosyl-AMP cyclohydrolase / phosphoribosyl-ATP pyrophosphohydrolase: GOY17_12055.
Step 4: 5-(5-Phospho-D-ribosylaminoformimino)-1-(5-phosphoribosyl)-imidazole-4-carboxamide <=> N-(5'-Phospho-D-1'-ribulosylformimino)-5-amino-1-(5''-phospho-D-ribosyl)-4-imidazolecarboxamide (R04640, EC 5.3.1.16). Catalysed by phosphoribosylformimino-5-aminoimidazole carboxamide ribotide isomerase: hisA (GOY17_12065).
Step 5: N-(5'-Phospho-D-1'-ribulosylformimino)-5-amino-1-(5''-phospho-D-ribosyl)-4-imidazolecarboxamide <=> D-erythro-1-(Imidazol-4-yl)glycerol 3-phosphate. N-(5'-Phospho-D-1'-ribulosylformimino)-5-amino-1-(5''-phospho-D-ribosyl)-4-imidazolecarboxamide + L-Glutamine <=> D-erythro-1-(Imidazol-4-yl)glycerol 3-phosphate + 1-(5'-Phosphoribosyl)-5-amino-4-imidazolecarboxamide + L-Glutamate (R04558, EC 4.3.2.10). Catalysed by imidazole glycerol-phosphate synthase subunit HisF: hisF (GOY17_12060); imidazole glycerol-phosphate synthase subunit HisH: hisH (GOY17_12070).
Step 6: D-erythro-1-(Imidazol-4-yl)glycerol 3-phosphate <=> 3-(Imidazol-4-yl)-2-oxopropyl phosphate. D-erythro-1-(Imidazol-4-yl)glycerol 3-phosphate <=> 3-(Imidazol-4-yl)-2-oxopropyl phosphate + H2O (R03457, EC 4.2.1.19). Catalysed by imidazoleglycerol-phosphate dehydratase / histidinol-phosphatase: hisB (GOY17_12075).
Step 7: 3-(Imidazol-4-yl)-2-oxopropyl phosphate <=> L-Histidinol phosphate. L-Histidinol phosphate + 2-Oxoglutarate <=> 3-(Imidazol-4-yl)-2-oxopropyl phosphate + L-Glutamate (R03243, EC 2.6.1.9). Catalysed by histidinol-phosphate aminotransferase: GOY17_11035, GOY17_12080.
Step 8: L-Histidinol phosphate <=> L-Histidinol. L-Histidinol phosphate + H2O <=> L-Histidinol + Orthophosphate (R03013, EC 3.1.3.15). Catalysed by imidazoleglycerol-phosphate dehydratase / histidinol-phosphatase: hisB.
Step 9: L-Histidinol <=> L-Histidinal. L-Histidinol + NAD+ <=> L-Histidinal + NADH + H+ (R03012, EC 1.1.1.23). Catalysed by histidinol dehydrogenase: hisD (GOY17_12085).
Step 10: L-Histidinal <=> L-Histidine. L-Histidinal + H2O + NAD+ <=> L-Histidine + NADH + H+ (R01163, EC 1.1.1.23). Catalysed by histidinol dehydrogenase: hisD.

Lysine biosynthesis, succinyl-DAP pathway, aspartate => lysine (module M00016, complete in this genome)
Step 1: L-Aspartate <=> 4-Phospho-L-aspartate. ATP + L-Aspartate <=> ADP + 4-Phospho-L-aspartate (R00480, EC 2.7.2.4). Catalysed by bifunctional aspartokinase / homoserine dehydrogenase 1: thrA (GOY17_16230); bifunctional diaminopimelate decarboxylase / aspartate kinase: GOY17_14350.
Step 2: 4-Phospho-L-aspartate <=> L-Aspartate 4-semialdehyde. L-Aspartate 4-semialdehyde + Orthophosphate + NADP+ <=> 4-Phospho-L-aspartate + NADPH + H+ (R02291, EC 1.2.1.11). Catalysed by aspartate-semialdehyde dehydrogenase: GOY17_07025.
Step 3: L-Aspartate 4-semialdehyde <=> (2S,4S)-4-Hydroxy-2,3,4,5-tetrahydrodipicolinate. L-Aspartate 4-semialdehyde + Pyruvate <=> (2S,4S)-4-Hydroxy-2,3,4,5-tetrahydrodipicolinate + H2O (R10147, EC 4.3.3.7). Catalysed by 4-hydroxy-tetrahydrodipicolinate synthase: GOY17_06790.
Step 4: (2S,4S)-4-Hydroxy-2,3,4,5-tetrahydrodipicolinate <=> 2,3,4,5-Tetrahydrodipicolinate. 2,3,4,5-Tetrahydrodipicolinate + NAD+ + H2O <=> (2S,4S)-4-Hydroxy-2,3,4,5-tetrahydrodipicolinate + NADH + H+ (R04198, EC 1.17.1.8). Catalysed by 4-hydroxy-tetrahydrodipicolinate reductase: GOY17_10575. Alternatively: 2,3,4,5-Tetrahydrodipicolinate + NADP+ + H2O <=> (2S,4S)-4-Hydroxy-2,3,4,5-tetrahydrodipicolinate + NADPH + H+ (R04199, EC 1.17.1.8). Catalysed by 4-hydroxy-tetrahydrodipicolinate reductase: GOY17_10575.
Step 5: 2,3,4,5-Tetrahydrodipicolinate <=> N-Succinyl-2-L-amino-6-oxoheptanedioate. Succinyl-CoA + 2,3,4,5-Tetrahydrodipicolinate + H2O <=> CoA + N-Succinyl-2-L-amino-6-oxoheptanedioate (R04365, EC 2.3.1.117). Catalysed by 2,3,4,5-tetrahydropyridine-2,6-dicarboxylate N-succinyltransferase: dapD (GOY17_06145).
Step 6: N-Succinyl-2-L-amino-6-oxoheptanedioate <=> N-Succinyl-LL-2,6-diaminoheptanedioate. N-Succinyl-LL-2,6-diaminoheptanedioate + 2-Oxoglutarate <=> N-Succinyl-2-L-amino-6-oxoheptanedioate + L-Glutamate (R04475, EC 2.6.1.17). Catalysed by acetylornithine/N-succinyldiaminopimelate aminotransferase: GOY17_16115.
Step 7: N-Succinyl-LL-2,6-diaminoheptanedioate <=> LL-2,6-Diaminoheptanedioate. N-Succinyl-LL-2,6-diaminoheptanedioate + H2O <=> Succinate + LL-2,6-Diaminoheptanedioate (R02734, EC 3.5.1.18). Catalysed by succinyl-diaminopimelate desuccinylase: dapE (GOY17_06155).
Step 8: LL-2,6-Diaminoheptanedioate <=> meso-2,6-Diaminoheptanedioate (R02735, EC 5.1.1.7). Catalysed by diaminopimelate epimerase: GOY17_02125.
Step 9: meso-2,6-Diaminoheptanedioate <=> L-Lysine. meso-2,6-Diaminoheptanedioate <=> L-Lysine + CO2 (R00451, EC 4.1.1.20). Catalysed by diaminopimelate decarboxylase: lysA (GOY17_12335); bifunctional diaminopimelate decarboxylase / aspartate kinase: GOY17_14350.

Cobalamin biosynthesis, cobyrinate a,c-diamide => cobalamin (module M00122, complete in this genome)
Step 1: Cob(II)yrinate a,c diamide <=> Adenosyl cobyrinate a,c diamide. 2 ATP + 2 Cob(II)yrinate a,c diamide + [Reduced NADPH---hemoprotein reductase] <=> 2 Triphosphate + 2 Adenosyl cobyrinate a,c diamide + [Oxidized NADPH---hemoprotein reductase] (R12184, EC 2.5.1.17). Catalysed by cob(I)alamin adenosyltransferase: GOY17_04555; cob(I)alamin adenosyltransferase: cobO (GOY17_04065).
Step 2: Adenosyl cobyrinate a,c diamide <=> Adenosyl cobyrinate hexaamide. Adenosyl cobyrinate a,c diamide + 4 L-Glutamine + 4 ATP + 4 H2O <=> Adenosyl cobyrinate hexaamide + 4 L-Glutamate + 4 Orthophosphate + 4 ADP (R05225, EC 6.3.5.10). Catalysed by adenosylcobyric acid synthase: GOY17_04085.
Step 3: Adenosyl cobyrinate hexaamide <=> Adenosyl cobinamide. ATP + Adenosyl cobyrinate hexaamide + (R)-1-Aminopropan-2-ol <=> ADP + Orthophosphate + Adenosyl cobinamide (R07302, EC 6.3.1.10). Catalysed by cobalamin biosynthesis protein CobC: GOY17_04080; adenosylcobinamide-phosphate synthase: GOY17_04075.
Step 4: Adenosyl cobinamide <=> Adenosyl cobinamide phosphate. Adenosyl cobinamide + ATP <=> Adenosyl cobinamide phosphate + ADP (R05221, EC 2.7.1.156). Catalysed by adenosylcobinamide kinase / adenosylcobinamide-phosphate guanylyltransferase: cobU (GOY17_04090). Alternatively: Adenosyl cobinamide + GTP <=> Adenosyl cobinamide phosphate + GDP (R06558, EC 2.7.1.156). Catalysed by adenosylcobinamide kinase / adenosylcobinamide-phosphate guanylyltransferase: cobU.
  Alternative to steps 3-4: Adenosyl cobyrinate hexaamide <=> Adenosyl cobinamide phosphate. Adenosyl cobyrinate hexaamide + D-1-Aminopropan-2-ol O-phosphate + ATP <=> Adenosyl cobinamide phosphate + ADP + Orthophosphate (R06529, EC 6.3.1.10). Catalysed by cobalamin biosynthesis protein CobC: GOY17_04080; adenosylcobinamide-phosphate synthase: GOY17_04075.
Step 5: Adenosyl cobinamide phosphate <=> Adenosine-GDP-cobinamide. Adenosyl cobinamide phosphate + GTP <=> Adenosine-GDP-cobinamide + Diphosphate (R05222, EC 2.7.7.62). Catalysed by adenosylcobinamide kinase / adenosylcobinamide-phosphate guanylyltransferase: cobU.
Step 6: New starting compound: Dimethylbenzimidazole <=> N1-(5-Phospho-alpha-D-ribosyl)-5,6-dimethylbenzimidazole. Nicotinate D-ribonucleotide + Dimethylbenzimidazole <=> Nicotinate + N1-(5-Phospho-alpha-D-ribosyl)-5,6-dimethylbenzimidazole + H+ (R04148, EC 2.4.2.21). Catalysed by nicotinate-nucleotide--dimethylbenzimidazole phosphoribosyltransferase: cobT (GOY17_04095).
Step 7: N1-(5-Phospho-alpha-D-ribosyl)-5,6-dimethylbenzimidazole <=> alpha-Ribazole. N1-(5-Phospho-alpha-D-ribosyl)-5,6-dimethylbenzimidazole + H2O <=> alpha-Ribazole + Orthophosphate (R04594, EC 3.1.3.73). Catalysed by alpha-ribazole phosphatase: GOY17_04100.
Step 8: Adenosine-GDP-cobinamide + alpha-Ribazole <=> Cobamide coenzyme. Cobamide coenzyme + GMP <=> Adenosine-GDP-cobinamide + alpha-Ribazole (R05223, EC 2.7.8.26). Catalysed by adenosylcobinamide-GDP ribazoletransferase: GOY17_04105.

Pimeloyl-ACP biosynthesis, BioC-BioH pathway, malonyl-ACP => pimeloyl-ACP (module M00572, complete in this genome)
Step 1: Malonyl-[acyl-carrier protein] <=> Malonyl-[acp] methyl ester. S-Adenosyl-L-methionine + Malonyl-[acyl-carrier protein] <=> S-Adenosyl-L-homocysteine + Malonyl-[acp] methyl ester (R09543, EC 2.1.1.197). Catalysed by malonyl-CoA O-methyltransferase: bioC (GOY17_00405).
Step 2: Malonyl-[acp] methyl ester <=> 3-Ketoglutaryl-[acp] methyl ester. Malonyl-[acp] methyl ester + Malonyl-[acyl-carrier protein] <=> 3-Ketoglutaryl-[acp] methyl ester + CO2 + Acyl-carrier protein (R10115, EC 2.3.1.179, 2.3.1.41). Catalysed by 3-oxoacyl-[acyl-carrier-protein] synthase I: GOY17_01185; 3-oxoacyl-[acyl-carrier-protein] synthase II: fabF.
Step 3: 3-Ketoglutaryl-[acp] methyl ester <=> 3-Hydroxyglutaryl-[acp] methyl ester. 3-Ketoglutaryl-[acp] methyl ester + NADPH + H+ <=> 3-Hydroxyglutaryl-[acp] methyl ester + NADP+ (R10116, EC 1.1.1.100). Catalysed by 3-oxoacyl-[acyl-carrier protein] reductase: fabG, GOY17_10940, GOY17_11455, GOY17_17275.
Step 4: 3-Hydroxyglutaryl-[acp] methyl ester <=> Enoylglutaryl-[acp] methyl ester. 3-Hydroxyglutaryl-[acp] methyl ester <=> Enoylglutaryl-[acp] methyl ester + H2O (R10117, EC 4.2.1.59). Catalysed by 3-hydroxyacyl-[acyl-carrier-protein] dehydratase: fabZ.
Step 5: Enoylglutaryl-[acp] methyl ester <=> Glutaryl-[acp] methyl ester. Enoylglutaryl-[acp] methyl ester + NADPH + H+ <=> Glutaryl-[acp] methyl ester + NADP+ (R10118, EC 1.3.1.10). Catalysed by enoyl-[acyl-carrier protein] reductase I: GOY17_12795.
Step 6: Glutaryl-[acp] methyl ester <=> 3-Ketopimeloyl-[acp] methyl ester. Glutaryl-[acp] methyl ester + Malonyl-[acyl-carrier protein] <=> 3-Ketopimeloyl-[acp] methyl ester + CO2 + Acyl-carrier protein (R10119, EC 2.3.1.179, 2.3.1.41). Catalysed by 3-oxoacyl-[acyl-carrier-protein] synthase I: GOY17_01185; 3-oxoacyl-[acyl-carrier-protein] synthase II: fabF.
Step 7: 3-Ketopimeloyl-[acp] methyl ester <=> 3-Hydroxypimeloyl-[acp] methyl ester. 3-Ketopimeloyl-[acp] methyl ester + NADPH + H+ <=> 3-Hydroxypimeloyl-[acp] methyl ester + NADP+ (R10120, EC 1.1.1.100). Catalysed by 3-oxoacyl-[acyl-carrier protein] reductase: fabG, GOY17_10940, GOY17_11455, GOY17_17275.
Step 8: 3-Hydroxypimeloyl-[acp] methyl ester <=> Enoylpimeloyl-[acp] methyl ester. 3-Hydroxypimeloyl-[acp] methyl ester <=> Enoylpimeloyl-[acp] methyl ester + H2O (R10121, EC 4.2.1.59). Catalysed by 3-hydroxyacyl-[acyl-carrier-protein] dehydratase: fabZ.
Step 9: Enoylpimeloyl-[acp] methyl ester <=> Pimeloyl-[acyl-carrier protein] methyl ester. Enoylpimeloyl-[acp] methyl ester + NADPH + H+ <=> Pimeloyl-[acyl-carrier protein] methyl ester + NADP+ (R10122, EC 1.3.1.10). Catalysed by enoyl-[acyl-carrier protein] reductase I: GOY17_12795.
Step 10: Pimeloyl-[acyl-carrier protein] methyl ester <=> Pimeloyl-[acyl-carrier protein]. Pimeloyl-[acyl-carrier protein] methyl ester + H2O <=> Pimeloyl-[acyl-carrier protein] + Methanol (R09725, EC 3.1.1.85). Catalysed by pimeloyl-[acyl-carrier protein] methyl ester esterase: bioH (GOY17_00400).

Riboflavin biosynthesis, plants and bacteria, GTP => riboflavin/FMN/FAD (module M00125, complete in this genome)
Step 1: GTP <=> 2,5-Diamino-6-(5-phospho-D-ribosylamino)pyrimidin-4(3H)-one. GTP + 4 H2O <=> Formate + 2,5-Diamino-6-(5-phospho-D-ribosylamino)pyrimidin-4(3H)-one + 2 Orthophosphate (R00425, EC 3.5.4.25). Catalysed by 3,4-dihydroxy 2-butanone 4-phosphate synthase / GTP cyclohydrolase II: ribB (GOY17_03790).
Step 2: 2,5-Diamino-6-(5-phospho-D-ribosylamino)pyrimidin-4(3H)-one <=> 5-Amino-6-(5'-phosphoribosylamino)uracil. 2,5-Diamino-6-(5-phospho-D-ribosylamino)pyrimidin-4(3H)-one + H2O <=> 5-Amino-6-(5'-phosphoribosylamino)uracil + Ammonia (R03459, EC 3.5.4.26). Catalysed by diaminohydroxyphosphoribosylaminopyrimidine deaminase / 5-amino-6-(5-phosphoribosylamino)uracil reductase: ribD (GOY17_03775).
Step 3: 5-Amino-6-(5'-phosphoribosylamino)uracil <=> 5-Amino-6-(5'-phospho-D-ribitylamino)uracil. 5-Amino-6-(5'-phospho-D-ribitylamino)uracil + NADP+ <=> 5-Amino-6-(5'-phosphoribosylamino)uracil + NADPH + H+ (R03458, EC 1.1.1.193). Catalysed by diaminohydroxyphosphoribosylaminopyrimidine deaminase / 5-amino-6-(5-phosphoribosylamino)uracil reductase: ribD.
Step 4: 5-Amino-6-(5'-phospho-D-ribitylamino)uracil <=> 5-Amino-6-(1-D-ribitylamino)uracil. 5-Amino-6-(5'-phospho-D-ribitylamino)uracil + H2O <=> 5-Amino-6-(1-D-ribitylamino)uracil + Orthophosphate (R07280, EC 3.1.3.104). Catalysed by FMN hydrolase / 5-amino-6-(5-phospho-D-ribitylamino)uracil phosphatase: GOY17_02340.
Step 5: New starting compound: D-Ribulose 5-phosphate <=> L-3,4-Dihydroxybutan-2-one 4-phosphate. D-Ribulose 5-phosphate <=> L-3,4-Dihydroxybutan-2-one 4-phosphate + Formate (R07281, EC 4.1.99.12). Catalysed by 3,4-dihydroxy 2-butanone 4-phosphate synthase / GTP cyclohydrolase II: ribB.
Step 6: 5-Amino-6-(1-D-ribitylamino)uracil + L-3,4-Dihydroxybutan-2-one 4-phosphate <=> 6,7-Dimethyl-8-(D-ribityl)lumazine. 5-Amino-6-(1-D-ribitylamino)uracil + L-3,4-Dihydroxybutan-2-one 4-phosphate <=> 6,7-Dimethyl-8-(D-ribityl)lumazine + 2 H2O + Orthophosphate (R04457, EC 2.5.1.78). Catalysed by 6,7-dimethyl-8-ribityllumazine synthase: GOY17_03795.
Step 7: 6,7-Dimethyl-8-(D-ribityl)lumazine <=> Riboflavin. 2 6,7-Dimethyl-8-(D-ribityl)lumazine <=> Riboflavin + 5-Amino-6-(1-D-ribitylamino)uracil (R00066, EC 2.5.1.9). Catalysed by riboflavin synthase: GOY17_03785.
Step 8: Riboflavin <=> FMN. ATP + Riboflavin <=> ADP + FMN (R00549, EC 2.7.1.26). Catalysed by riboflavin kinase / FMN adenylyltransferase: GOY17_06455.
Step 9: FMN <=> FAD. ATP + FMN <=> Diphosphate + FAD (R00161, EC 2.7.7.2). Catalysed by riboflavin kinase / FMN adenylyltransferase: GOY17_06455.

Leucine degradation, leucine => acetoacetate + acetyl-CoA (module M00036, complete in this genome)
Step 1: L-Leucine <=> 4-Methyl-2-oxopentanoate. L-Leucine + 2-Oxoglutarate <=> 4-Methyl-2-oxopentanoate + L-Glutamate (R01090, EC 2.6.1.42). Catalysed by branched-chain amino acid aminotransferase: GOY17_15215, GOY17_16270.
Step 2: 4-Methyl-2-oxopentanoate + Enzyme N6-(lipoyl)lysine => [Dihydrolipoyllysine-residue (2-methylpropanoyl)transferase] S-(3-methylbutanoyl)dihydrolipoyllysine. 4-Methyl-2-oxopentanoate + Thiamin diphosphate <=> 3-Methyl-1-hydroxybutyl-ThPP + CO2 (R07601, EC 1.2.4.4). Catalysed by 2-oxoisovalerate dehydrogenase E1 component subunit alpha: pdhA (GOY17_03175); 2-oxoisovalerate dehydrogenase E1 component subunit beta: GOY17_03170; 2-oxoisovalerate dehydrogenase E1 component: GOY17_11350. Then: 3-Methyl-1-hydroxybutyl-ThPP + Enzyme N6-(lipoyl)lysine <=> [Dihydrolipoyllysine-residue (2-methylpropanoyl)transferase] S-(3-methylbutanoyl)dihydrolipoyllysine + Thiamin diphosphate (R07602, EC 1.2.4.4). Catalysed by 2-oxoisovalerate dehydrogenase E1 component subunit alpha: pdhA; 2-oxoisovalerate dehydrogenase E1 component subunit beta: GOY17_03170; 2-oxoisovalerate dehydrogenase E1 component: GOY17_11350.
Step 3: [Dihydrolipoyllysine-residue (2-methylpropanoyl)transferase] S-(3-methylbutanoyl)dihydrolipoyllysine <=> 3-Methylbutanoyl-CoA + Enzyme N6-(dihydrolipoyl)lysine. 3-Methylbutanoyl-CoA + Enzyme N6-(dihydrolipoyl)lysine <=> CoA + [Dihydrolipoyllysine-residue (2-methylpropanoyl)transferase] S-(3-methylbutanoyl)dihydrolipoyllysine (R04097, EC 2.3.1.168). Catalysed by 2-oxoisovalerate dehydrogenase E2 component (dihydrolipoyl transacylase): GOY17_03160.
Step 4: Enzyme N6-(dihydrolipoyl)lysine <=> Enzyme N6-(lipoyl)lysine. Reaction R07618 (lpdA), as in step 6 of module M00009.
Step 5: From the product of step 3: 3-Methylbutanoyl-CoA <=> 3-Methylcrotonyl-CoA. 3-Methylbutanoyl-CoA + FAD <=> 3-Methylcrotonyl-CoA + FADH2 (R04095, EC 1.3.8.4). Catalysed by isovaleryl-CoA dehydrogenase: GOY17_11885.
Step 6: 3-Methylcrotonyl-CoA <=> 3-Methylglutaconyl-CoA. ATP + 3-Methylcrotonyl-CoA + HCO3- <=> ADP + Orthophosphate + 3-Methylglutaconyl-CoA (R04138, EC 6.4.1.4). Catalysed by 3-methylcrotonyl-CoA carboxylase alpha subunit: GOY17_11960; 3-methylcrotonyl-CoA carboxylase beta subunit: GOY17_11920.
Step 7: 3-Methylglutaconyl-CoA <=> (S)-3-Hydroxy-3-methylglutaryl-CoA. (S)-3-Hydroxy-3-methylglutaryl-CoA <=> 3-Methylglutaconyl-CoA + H2O (R02085, EC 4.2.1.18). Catalysed by methylglutaconyl-CoA hydratase: GOY17_11950.
Step 8: (S)-3-Hydroxy-3-methylglutaryl-CoA <=> Acetoacetate. (S)-3-Hydroxy-3-methylglutaryl-CoA <=> Acetyl-CoA + Acetoacetate (R01360, EC 4.1.3.4). Catalysed by hydroxymethylglutaryl-CoA lyase: GOY17_11965.

Methylcitrate cycle (module M00982, complete in this genome)
Step 1: Oxaloacetate + Propanoyl-CoA <=> 2-Methylcitrate. 2-Methylcitrate + CoA <=> Propanoyl-CoA + Oxaloacetate + H2O (R00931, EC 2.3.3.5). Catalysed by 2-methylcitrate synthase: prpC.
Step 2: 2-Methylcitrate <=> 2-Methyl-trans-aconitate. 2-Methylcitrate <=> 2-Methyl-trans-aconitate + H2O (R11263, EC 4.2.1.117). Catalysed by 2-methylcitrate dehydratase (2-methyl-trans-aconitate forming): acnD (GOY17_08260).
Step 3: 2-Methyl-trans-aconitate <=> (Z)-But-2-ene-1,2,3-tricarboxylate (R11264, EC 5.3.3.-). Catalysed by 2-methylaconitate isomerase: prpF (GOY17_08245).
  Alternative to steps 2-3: 2-Methylcitrate <=> (Z)-But-2-ene-1,2,3-tricarboxylate. 2-Methylcitrate <=> (Z)-But-2-ene-1,2,3-tricarboxylate + H2O (R04424, EC 4.2.1.79). Catalysed by 2-methylcitrate dehydratase: GOY17_05245.
Step 4: (Z)-But-2-ene-1,2,3-tricarboxylate <=> (2S,3R)-3-Hydroxybutane-1,2,3-tricarboxylate. (2S,3R)-3-Hydroxybutane-1,2,3-tricarboxylate <=> (Z)-But-2-ene-1,2,3-tricarboxylate + H2O (R04425, EC 4.2.1.99). Catalysed by aconitate hydratase 2 / 2-methylisocitrate dehydratase: acnB; aconitate hydratase A / 2-methylisocitrate dehydratase: acnA.
Step 5: (2S,3R)-3-Hydroxybutane-1,2,3-tricarboxylate <=> Succinate. (2S,3R)-3-Hydroxybutane-1,2,3-tricarboxylate <=> Pyruvate + Succinate (R00409, EC 4.1.3.30). Catalysed by isocitrate/methylisocitrate lyase: aceA (GOY17_17985); methylisocitrate lyase: prpB (GOY17_05150).
Step 6: Succinate <=> Fumarate. Reaction R02164 (GOY17_11320, sdhB, sdhC, sdhD), as in step 8 of module M00009.
Step 7: Fumarate <=> (S)-Malate. Reaction R01082 (GOY17_11425, GOY17_07760), as in step 9 of module M00009.
Step 8: (S)-Malate <=> Oxaloacetate. Reaction R00342 (GOY17_05140), as in step 10 of module M00009.

Siroheme biosynthesis, glutamyl-tRNA => siroheme (module M00846, complete in this genome)
Step 1: L-Glutamyl-tRNA(Glu) <=> (S)-4-Amino-5-oxopentanoate. Reaction R04109 (GOY17_04840), as in step 2 of module M00121.
Step 2: (S)-4-Amino-5-oxopentanoate <=> 5-Aminolevulinate. Reaction R02272 (hemL), as in step 3 of module M00121.
Step 3: 5-Aminolevulinate <=> Porphobilinogen. Reaction R00036 (hemB), as in step 4 of module M00121.
Step 4: Porphobilinogen <=> Hydroxymethylbilane. Reaction R00084 (hemC), as in step 5 of module M00121.
Step 5: Hydroxymethylbilane <=> Uroporphyrinogen III. Reaction R03165 (GOY17_18260), as in step 6 of module M00121.
Step 6: Uroporphyrinogen III <=> Precorrin 2. 2 S-Adenosyl-L-methionine + Uroporphyrinogen III <=> 2 S-Adenosyl-L-homocysteine + Precorrin 2 (R03194, EC 2.1.1.107). Catalysed by uroporphyrin-III C-methyltransferase / precorrin-2 dehydrogenase / sirohydrochlorin ferrochelatase: cobA (GOY17_14575); uroporphyrin-III C-methyltransferase: GOY17_18255.
Step 7: Precorrin 2 <=> Sirohydrochlorin. Precorrin 2 + NAD+ <=> Sirohydrochlorin + NADH + H+ (R03947, EC 1.3.1.76). Catalysed by uroporphyrin-III C-methyltransferase / precorrin-2 dehydrogenase / sirohydrochlorin ferrochelatase: cobA.
Step 8: Sirohydrochlorin <=> Siroheme. Siroheme + 2 H+ <=> Fe2+ + Sirohydrochlorin (R02864, EC 4.99.1.4). Catalysed by uroporphyrin-III C-methyltransferase / precorrin-2 dehydrogenase / sirohydrochlorin ferrochelatase: cobA.

Arginine biosynthesis, glutamate => acetylcitrulline => arginine (module M00845, complete in this genome)
Step 1: L-Glutamate <=> N-Acetyl-L-glutamate. Acetyl-CoA + L-Glutamate <=> CoA + N-Acetyl-L-glutamate (R00259, EC 2.3.1.1). Catalysed by bifunctional N-acetylglutamate synthase/kinase: GOY17_12155.
Step 2: N-Acetyl-L-glutamate <=> N-Acetyl-L-glutamate 5-phosphate. ATP + N-Acetyl-L-glutamate <=> ADP + N-Acetyl-L-glutamate 5-phosphate (R02649, EC 2.7.2.8). Catalysed by bifunctional N-acetylglutamate synthase/kinase: GOY17_12155.
Step 3: N-Acetyl-L-glutamate 5-phosphate <=> N-Acetyl-L-glutamate 5-semialdehyde. N-Acetyl-L-glutamate 5-semialdehyde + Orthophosphate + NADP+ <=> N-Acetyl-L-glutamate 5-phosphate + NADPH + H+ (R03443, EC 1.2.1.38). Catalysed by N-acetyl-gamma-glutamyl-phosphate reductase: GOY17_12145.
Step 4: N-Acetyl-L-glutamate 5-semialdehyde <=> N-Acetylornithine. N-Acetylornithine + 2-Oxoglutarate <=> N-Acetyl-L-glutamate 5-semialdehyde + L-Glutamate (R02283, EC 2.6.1.11). Catalysed by acetylornithine/N-succinyldiaminopimelate aminotransferase: GOY17_16115.
Step 5: N-Acetylornithine + Carbamoyl phosphate <=> N-Acetyl-L-citrulline. Carbamoyl phosphate + N-Acetylornithine <=> Orthophosphate + N-Acetyl-L-citrulline (R07245, EC 2.1.3.9). Catalysed by N-acetylornithine carbamoyltransferase: GOY17_12170.
Step 6: N-Acetyl-L-citrulline <=> L-Citrulline. N-Acetyl-L-citrulline + H2O <=> Acetate + L-Citrulline (R09107, EC 3.5.1.16). Catalysed by acetylornithine deacetylase: GOY17_12160.
Step 7: L-Citrulline + L-Aspartate <=> N-(L-Arginino)succinate. ATP + L-Citrulline + L-Aspartate <=> AMP + Diphosphate + N-(L-Arginino)succinate (R01954, EC 6.3.4.5). Catalysed by argininosuccinate synthase: GOY17_12165.
Step 8: N-(L-Arginino)succinate <=> L-Arginine + Fumarate. N-(L-Arginino)succinate <=> Fumarate + L-Arginine (R01086, EC 4.3.2.1). Catalysed by argininosuccinate lyase: argH (GOY17_12140).

PreQ1 biosynthesis, GTP => 7-Aminomethyl-7-deazaguanine (module M00988, complete in this genome)
Step 1: GTP <=> Formamidopyrimidine nucleoside triphosphate. Reaction R00428 (folE, GOY17_12235), as in step 1 of module M00126.
Step 2: Formamidopyrimidine nucleoside triphosphate <=> 2,5-Diaminopyrimidine nucleoside triphosphate. Reaction R05046 (folE, GOY17_12235), as in step 2 of module M00126.
Step 3: 2,5-Diaminopyrimidine nucleoside triphosphate <=> 2,5-Diamino-6-(5'-triphosphoryl-3',4'-trihydroxy-2'-oxopentyl)-amino-4-oxopyrimidine. Reaction R05048 (folE, GOY17_12235), as in step 3 of module M00126.
Step 4: 2,5-Diamino-6-(5'-triphosphoryl-3',4'-trihydroxy-2'-oxopentyl)-amino-4-oxopyrimidine <=> 7,8-Dihydroneopterin 3'-triphosphate. Reaction R04639 (folE, GOY17_12235), as in step 4 of module M00126.
